BV (cumbof/muODE): L-tyrosine biosynthesis II
Organism: an organism or community that the file does not name
3 reactions and 3 genes.

- Chorismate => Prephenate in the cytosol. Chorismate pyruvatemutase (EC 5.4.99.5), encoded by CP000139_1_2080. KEGG R01715; MetaNetX MNXR96708.
- Oxaloacetate + Pretyrosine <=> L-Aspartate + Prephenate in the cytosol. L-arogenate:2-oxoglutarate aminotransferase (EC 2.6.1.1, 2.6.1.57, 2.6.1.27), encoded by CP000139_1_149 or CP000139_1_2279. KEGG R01731; MetaNetX MNXR107146.
- 2-Oxoglutarate + Pretyrosine <=> L-Glutamate + Prephenate in the cytosol. L-arogenate:2-oxoglutarate aminotransferase (EC 2.6.1.79), encoded by CP000139_1_149. KEGG R07276; MetaNetX MNXR110959.

Genes: CP000139_1_2080, CP000139_1_149, CP000139_1_2279